Threonine and Lysine Metabolism in an organism or community that the file does not name
Subsystem of SRR9274967.asm1 (Gibbons-Lab/2021_microbiome_course_data), a genome-scale metabolic model of an organism or community that the file does not name. It holds 16 reactions and 20 genes.
The model file names no subsystems; reactions are grouped by the subsystem or pathway that their identifiers have in BiGG, VMH, KEGG or MetaCyc, so a group may be only a fragment of its pathway.

reaction | equation | compartment | EC | gene rule | PMID
ASPK: Aspartate kinase | L-Aspartate + ATP <=> 4-Phospho-L-aspartate + ADP | cytosol | 2.7.2.4 | k141_20_27 or k141_30_40 | -
ASAD: Aspartate-semialdehyde dehydrogenase | L-Aspartate 4-semialdehyde + Nicotinamide adenine dinucleotide phosphate + Phosphate <=> 4-Phospho-L-aspartate + H+ + Nicotinamide adenine dinucleotide phosphate - reduced | cytosol | 1.2.1.11 | k141_20_25 | -
ATHRDHr: L-allo-threonine dehydrogenase | L-Allo-threonine + Nicotinamide adenine dinucleotide phosphate <=> L-2-Amino-3-oxobutanoate + H+ + Nicotinamide adenine dinucleotide phosphate - reduced | cytosol | 1.1.1.381 | - | -
HSDy: Homoserine dehydrogenase (NADPH) | L-Homoserine + Nicotinamide adenine dinucleotide phosphate <=> L-Aspartate 4-semialdehyde + H+ + Nicotinamide adenine dinucleotide phosphate - reduced | cytosol | 1.1.1.3 | k141_20_27 or k141_40_19 | -
DHDPS: Dihydrodipicolinate synthase | L-Aspartate 4-semialdehyde + Pyruvate => 2,3-Dihydrodipicolinate + 2 H2O + H+ | cytosol | - | k141_30_21 | -
DHDPRy: Dihydrodipicolinate reductase (NADPH) | 2,3-Dihydrodipicolinate + H+ + Nicotinamide adenine dinucleotide phosphate - reduced => Nicotinamide adenine dinucleotide phosphate + 2,3,4,5-Tetrahydrodipicolinate | cytosol | 1.3.1.26 | k141_30_22 | -
THDPS: Tetrahydrodipicolinate succinylase | H2O + Succinyl-CoA + 2,3,4,5-Tetrahydrodipicolinate => Coenzyme A + N-Succinyl-2-L-amino-6-oxoheptanedioate | cytosol | 2.3.1.117 | k141_23_9 or k141_37_122 | -
SDPTA: Succinyldiaminopimelate transaminase | 2-Oxoglutarate + N-Succinyl-LL-2,6-diaminoheptanedioate <=> L-Glutamate + N-Succinyl-2-L-amino-6-oxoheptanedioate | cytosol | 2.6.1.17 | k141_2_50 or k141_34_156 or k141_37_103 or k141_62_29 | -
HSK: Homoserine kinase | ATP + L-Homoserine => ADP + H+ + O-Phospho-L-homoserine | cytosol | 2.7.1.39 | k141_40_18 | -
THRS: Threonine synthase | H2O + O-Phospho-L-homoserine => Phosphate + L-Threonine | cytosol | 4.2.3.1 | k141_37_76 | -
THRA: Threonine aldolase | L-Threonine => Acetaldehyde + Glycine | cytosol | 4.1.2.48, 4.1.2.5 | k141_37_143 or k141_37_75 | -
SDPDS: Succinyl-diaminopimelate desuccinylase | H2O + N-Succinyl-LL-2,6-diaminoheptanedioate => LL-2,6-Diaminoheptanedioate + Succinate | cytosol | 3.5.1.18 | k141_40_11 | -
DAPE: Diaminopimelate epimerase | LL-2,6-Diaminoheptanedioate <=> Meso-2,6-Diaminoheptanedioate | cytosol | 5.1.1.7 | k141_16_42 | -
DAPDC: Diaminopimelate decarboxylase | Meso-2,6-Diaminoheptanedioate + H+ => CO2 + L-Lysine | cytosol | 4.1.1.20 | k141_40_20 | -
LYSDC: Lysine decarboxylase | H+ + L-Lysine => 1,5-Diaminopentane + CO2 | cytosol | 4.1.1.18 | k141_33_24 | -
THRA2: L-allo-Threonine Aldolase | L-Allo-threonine => Acetaldehyde + Glycine | cytosol | - | k141_37_75 | -